Pathway: Metabolic pathways - Formicincola oecophyllae (part 3 of 4)
KEGG pathway swf01100
Organism: Formicincola oecophyllae (Prokaryotes > Bacteria > Alphaproteobacteria > Formicincola)
Genes are placed on KEGG's reference pathway by orthology. The organism may not use every step.

C5 isoprenoid biosynthesis, non-mevalonate pathway (module M00096, partly present):
6) 2-C-Methyl-D-erythritol 2,4-cyclodiphosphate <=> 1-Hydroxy-2-methyl-2-butenyl 4-diphosphate. 2-C-Methyl-D-erythritol 2,4-cyclodiphosphate + 2 Reduced ferredoxin <=> 1-Hydroxy-2-methyl-2-butenyl 4-diphosphate + H2O + 2 Oxidized ferredoxin (R08689, EC 1.17.7.1). Catalysed by (E)-4-hydroxy-3-methylbut-2-enyl-diphosphate synthase: ispG (E3E12_00570). Alternatively: 1-Hydroxy-2-methyl-2-butenyl 4-diphosphate + H2O + Oxidized flavodoxin <=> 2-C-Methyl-D-erythritol 2,4-cyclodiphosphate + Reduced flavodoxin (R10859, EC 1.17.7.3). Catalysed by (E)-4-hydroxy-3-methylbut-2-enyl-diphosphate synthase: ispG.
7) 1-Hydroxy-2-methyl-2-butenyl 4-diphosphate <=> Isopentenyl diphosphate. 1-Hydroxy-2-methyl-2-butenyl 4-diphosphate + 2 Reduced ferredoxin + 2 H+ <=> Isopentenyl diphosphate + 2 Oxidized ferredoxin + H2O (R05884, EC 1.17.7.4). Catalysed by 4-hydroxy-3-methylbut-2-en-1-yl diphosphate reductase: ispH (E3E12_01110).
8) Isopentenyl diphosphate <=> Dimethylallyl diphosphate. Reaction R01123. No gene is listed for this step.

Thiamine biosynthesis, prokaryotes, AIR (+ DXP/glycine) => TMP/TPP (module M00895, partly present):
1) Sulfur-carrier protein <=> Adenylyl-[sulfur-carrier protein]. Reaction R07459. No gene is listed for this step.
2) Adenylyl-[sulfur-carrier protein] <=> Thiocarboxy-[sulfur-carrier protein]. Reaction R07461. No gene is listed for this step.
3) New starting compound: Glycine <=> Iminoglycine. Glycine + Oxygen <=> Iminoglycine + Hydrogen peroxide (R07463, EC 1.4.3.19). Catalysed by glycine oxidase: E3E12_05210.
4) 1-Deoxy-D-xylulose 5-phosphate + Iminoglycine + Thiocarboxy-[sulfur-carrier protein] <=> 2-[(2R,5Z)-2-Carboxy-4-methylthiazol-5(2H)-ylidene]ethyl phosphate. 1-Deoxy-D-xylulose 5-phosphate + Iminoglycine + Thiocarboxy-[sulfur-carrier protein] <=> 2-[(2R,5Z)-2-Carboxy-4-methylthiazol-5(2H)-ylidene]ethyl phosphate + Sulfur-carrier protein + 2 H2O (R10247, EC 2.8.1.10). Catalysed by thiazole synthase: E3E12_05220.
5) 2-[(2R,5Z)-2-Carboxy-4-methylthiazol-5(2H)-ylidene]ethyl phosphate <=> 2-(2-Carboxy-4-methylthiazol-5-yl)ethyl phosphate. Reaction R09977. No gene is listed for this step.
6) New starting compound: Aminoimidazole ribotide <=> 4-Amino-2-methyl-5-(phosphooxymethyl)pyrimidine. Aminoimidazole ribotide + S-Adenosyl-L-methionine <=> 4-Amino-2-methyl-5-(phosphooxymethyl)pyrimidine + 5'-Deoxyadenosine + L-Methionine + Formate + CO (R03472, EC 4.1.99.17). Catalysed by phosphomethylpyrimidine synthase: thiC (E3E12_05205).
7) 4-Amino-2-methyl-5-(phosphooxymethyl)pyrimidine <=> 4-Amino-5-hydroxymethyl-2-methylpyrimidine diphosphate. ATP + 4-Amino-2-methyl-5-(phosphooxymethyl)pyrimidine <=> ADP + 4-Amino-5-hydroxymethyl-2-methylpyrimidine diphosphate (R04509, EC 2.7.4.7). Catalysed by hydroxymethylpyrimidine/phosphomethylpyrimidine kinase: E3E12_05235.
8) 4-Amino-5-hydroxymethyl-2-methylpyrimidine diphosphate + 2-(2-Carboxy-4-methylthiazol-5-yl)ethyl phosphate <=> Thiamin monophosphate. 4-Amino-5-hydroxymethyl-2-methylpyrimidine diphosphate + 2-(2-Carboxy-4-methylthiazol-5-yl)ethyl phosphate <=> Thiamin monophosphate + Diphosphate + CO2 (R10712, EC 2.5.1.3). Catalysed by thiamine-phosphate pyrophosphorylase: E3E12_01330, E3E12_05225.
9) Thiamin monophosphate <=> Thiamin diphosphate. ATP + Thiamin monophosphate <=> ADP + Thiamin diphosphate (R00617, EC 2.7.4.16). Catalysed by thiamine-monophosphate kinase: thiL (E3E12_08515).

Ubiquinone biosynthesis, prokaryotes, chorismate (+ polyprenyl-PP) => ubiquinol (module M00117, partly present):
1) Chorismate <=> 4-Hydroxybenzoate. Reaction R01302. No gene is listed for this step.
2) 4-Hydroxybenzoate + all-trans-Polyprenyl diphosphate <=> 4-Hydroxy-3-polyprenylbenzoate. all-trans-Polyprenyl diphosphate + 4-Hydroxybenzoate <=> 4-Hydroxy-3-polyprenylbenzoate + Diphosphate (R05000, EC 2.5.1.39). Catalysed by 4-hydroxybenzoate polyprenyltransferase: ubiA (E3E12_00400).
3) 4-Hydroxy-3-polyprenylbenzoate <=> 2-Polyprenylphenol. Reaction R04985. No gene is listed for this step.
4) 2-Polyprenylphenol <=> 2-Polyprenyl-6-hydroxyphenol. Reaction R08768. No gene is listed for this step.
5) 2-Polyprenyl-6-hydroxyphenol <=> 2-Polyprenyl-6-methoxyphenol. 2-Polyprenyl-6-hydroxyphenol + S-Adenosyl-L-methionine <=> 2-Polyprenyl-6-methoxyphenol + S-Adenosyl-L-homocysteine (R08769, EC 2.1.1.222). Catalysed by 2-polyprenyl-6-hydroxyphenyl methylase / 3-demethylubiquinone-9 3-methyltransferase: ubiG (E3E12_00590).
6) 2-Polyprenyl-6-methoxyphenol <=> 2-Methoxy-6-all-trans-polyprenyl-1,4-benzoquinol. 2-Polyprenyl-6-methoxyphenol + Oxygen <=> 2-Methoxy-6-all-trans-polyprenyl-1,4-benzoquinol + H2O (R12658, EC 1.14.13.-). Catalysed by 2-octaprenyl-6-methoxyphenol hydroxylase: E3E12_07465.
7) 2-Methoxy-6-all-trans-polyprenyl-1,4-benzoquinol <=> 5-Methoxy-2-methyl-3-(all-trans-polyprenyl)benzene-1,4-diol. S-Adenosyl-L-methionine + 2-Methoxy-6-all-trans-polyprenyl-1,4-benzoquinol <=> S-Adenosyl-L-homocysteine + 5-Methoxy-2-methyl-3-(all-trans-polyprenyl)benzene-1,4-diol (R09737, EC 2.1.1.201). Catalysed by demethylmenaquinone methyltransferase / 2-methoxy-6-polyprenyl-1,4-benzoquinol methylase: ubiE (E3E12_08570).
8) 5-Methoxy-2-methyl-3-(all-trans-polyprenyl)benzene-1,4-diol <=> 3-Demethylubiquinol. Reaction R12067. No gene is listed for this step.
9) 3-Demethylubiquinol <=> Ubiquinol. S-Adenosyl-L-methionine + 3-Demethylubiquinol <=> S-Adenosyl-L-homocysteine + Ubiquinol (R12657, EC 2.1.1.64). Catalysed by 2-polyprenyl-6-hydroxyphenyl methylase / 3-demethylubiquinone-9 3-methyltransferase: ubiG.

Pyridoxal phosphate biosynthesis, erythrose-4P => pyridoxal-P (module M00124, partly present):
1) D-Erythrose 4-phosphate <=> 4-Phospho-D-erythronate. Reaction R01825. No gene is listed for this step.
2) 4-Phospho-D-erythronate <=> 2-Oxo-3-hydroxy-4-phosphobutanoate. Reaction R04210. No gene is listed for this step.
3) 2-Oxo-3-hydroxy-4-phosphobutanoate <=> O-Phospho-4-hydroxy-L-threonine. O-Phospho-4-hydroxy-L-threonine + 2-Oxoglutarate <=> 2-Oxo-3-hydroxy-4-phosphobutanoate + L-Glutamate (R05085, EC 2.6.1.52). Catalysed by phosphoserine aminotransferase: E3E12_04800.
4) O-Phospho-4-hydroxy-L-threonine <=> 2-Amino-3-oxo-4-phosphonooxybutyrate. O-Phospho-4-hydroxy-L-threonine + NAD+ <=> 2-Amino-3-oxo-4-phosphonooxybutyrate + NADH + H+ (R05681, EC 1.1.1.262). Catalysed by 4-hydroxythreonine-4-phosphate dehydrogenase: pdxA (E3E12_08310).
5) 2-Amino-3-oxo-4-phosphonooxybutyrate <=> 3-Amino-2-oxopropyl phosphate. 2-Amino-3-oxo-4-phosphonooxybutyrate <=> 3-Amino-2-oxopropyl phosphate + CO2 (R07406, EC 1.1.1.262). Catalysed by 4-hydroxythreonine-4-phosphate dehydrogenase: pdxA.
6) 3-Amino-2-oxopropyl phosphate <=> Pyridoxine phosphate. 3-Amino-2-oxopropyl phosphate + 1-Deoxy-D-xylulose 5-phosphate <=> Pyridoxine phosphate + Orthophosphate + 2 H2O (R05838, EC 2.6.99.2). Catalysed by pyridoxine 5-phosphate synthase: E3E12_08305.
7) Pyridoxine phosphate <=> Pyridoxal phosphate. Pyridoxine phosphate + Oxygen <=> Hydrogen peroxide + Pyridoxal phosphate (R00278, EC 1.4.3.5). Catalysed by pyridoxamine 5'-phosphate oxidase: pdxH (E3E12_00355).

Molybdenum cofactor biosynthesis, GTP => molybdenum cofactor (module M00880, partly present):
1) GTP <=> (8S)-3',8-Cyclo-7,8-dihydroguanosine 5'-triphosphate. GTP + S-Adenosyl-L-methionine + Reduced acceptor <=> (8S)-3',8-Cyclo-7,8-dihydroguanosine 5'-triphosphate + 5'-Deoxyadenosine + L-Methionine + Acceptor (R09394, EC 4.1.99.22). Catalysed by GTP 3',8-cyclase: moaA (E3E12_05080).
2) (8S)-3',8-Cyclo-7,8-dihydroguanosine 5'-triphosphate <=> Precursor Z. (8S)-3',8-Cyclo-7,8-dihydroguanosine 5'-triphosphate + H2O <=> Precursor Z + Diphosphate (R11372, EC 4.6.1.17). Catalysed by cyclic pyranopterin monophosphate synthase: moaC (E3E12_05085).
3) Precursor Z <=> Molybdopterin. Precursor Z + 2 Thiocarboxy-[sulfur-carrier protein] <=> Molybdopterin + 2 Sulfur-carrier protein (R09395, EC 2.8.1.12). Catalysed by molybdopterin synthase catalytic subunit: E3E12_05095.
4) Molybdopterin <=> Adenylated molybdopterin. Reaction R09726. No gene is listed for this step.
5) Adenylated molybdopterin <=> Molybdoenzyme molybdenum cofactor. Adenylated molybdopterin + Molybdate <=> Molybdoenzyme molybdenum cofactor + AMP + H2O (R09735, EC 2.10.1.1). Catalysed by molybdopterin molybdotransferase: E3E12_05075.

Phenylalanine biosynthesis, chorismate => phenylpyruvate => phenylalanine (module M00024, partly present):
1) Chorismate <=> Prephenate (R01715, EC 5.4.99.5). Catalysed by chorismate mutase: E3E12_00315.
2) Prephenate <=> Phenylpyruvate. Prephenate <=> Phenylpyruvate + H2O + CO2 (R01373, EC 4.2.1.51). Catalysed by prephenate dehydratase: E3E12_06990.
3) Phenylpyruvate <=> L-Phenylalanine. L-Phenylalanine + 2-Oxoglutarate <=> Phenylpyruvate + L-Glutamate (R00694, EC 2.6.1.1, 2.6.1.9). Catalysed by aspartate aminotransferase: E3E12_01140, E3E12_01145; histidinol-phosphate aminotransferase: E3E12_05850.

CMP-KDO biosynthesis, ribulose-5P => CMP-KDO (module M00063, partly present):
1) D-Ribulose 5-phosphate <=> D-Arabinose 5-phosphate. D-Arabinose 5-phosphate <=> D-Ribulose 5-phosphate (R01530, EC 5.3.1.13). Catalysed by arabinose-5-phosphate isomerase: E3E12_06570.
2) D-Arabinose 5-phosphate <=> 3-Deoxy-D-manno-octulosonate 8-phosphate. 3-Deoxy-D-manno-octulosonate 8-phosphate + Orthophosphate <=> Phosphoenolpyruvate + D-Arabinose 5-phosphate + H2O (R03254, EC 2.5.1.55). Catalysed by 2-dehydro-3-deoxyphosphooctonate aldolase (KDO 8-P synthase): kdsA (E3E12_07120).
3) 3-Deoxy-D-manno-octulosonate 8-phosphate <=> 3-Deoxy-D-manno-octulosonate. Reaction R03350. No gene is listed for this step.
4) 3-Deoxy-D-manno-octulosonate <=> CMP-3-deoxy-D-manno-octulosonate. CTP + 3-Deoxy-D-manno-octulosonate <=> Diphosphate + CMP-3-deoxy-D-manno-octulosonate (R03351, EC 2.7.7.38). Catalysed by 3-deoxy-manno-octulosonate cytidylyltransferase (CMP-KDO synthetase): E3E12_06985.

ADP-LDmanHep biosynthesis, sedoheptulose-7P => ADP-LDmanHep (module M00064, partly present):
1) Sedoheptulose 7-phosphate <=> D-glycero-beta-D-manno-Heptose 7-phosphate. Reaction R05645. No gene is listed for this step.
2) D-glycero-beta-D-manno-Heptose 7-phosphate <=> D-glycero-beta-D-manno-Heptose 1,7-bisphosphate. ATP + D-glycero-beta-D-manno-Heptose 7-phosphate <=> ADP + D-glycero-beta-D-manno-Heptose 1,7-bisphosphate (R05646, EC 2.7.1.167). Catalysed by D-beta-D-heptose 7-phosphate kinase / D-beta-D-heptose 1-phosphate adenosyltransferase: rfaE2 (E3E12_04655).
3) D-glycero-beta-D-manno-Heptose 1,7-bisphosphate <=> D-glycero-beta-D-manno-Heptose 1-phosphate. Reaction R05647. No gene is listed for this step.
4) D-glycero-beta-D-manno-Heptose 1-phosphate <=> ADP-D-glycero-beta-D-manno-heptose. ATP + D-glycero-beta-D-manno-Heptose 1-phosphate <=> Diphosphate + ADP-D-glycero-beta-D-manno-heptose (R05644, EC 2.7.7.70). Catalysed by D-beta-D-heptose 7-phosphate kinase / D-beta-D-heptose 1-phosphate adenosyltransferase: rfaE2.
5) ADP-D-glycero-beta-D-manno-heptose <=> ADP-L-glycero-beta-D-manno-heptose (R05176, EC 5.1.3.20). Catalysed by ADP-L-glycero-D-manno-heptose 6-epimerase: rfaD (E3E12_03885).

C1-unit interconversion, prokaryotes (module M00140, partly present):
1) Tetrahydrofolate <=> 5,10-Methylenetetrahydrofolate. 5,10-Methylenetetrahydrofolate + Glycine + H2O <=> Tetrahydrofolate + L-Serine (R00945, EC 2.1.2.1). Catalysed by glycine hydroxymethyltransferase: E3E12_07260.
2) 5,10-Methylenetetrahydrofolate <=> 5,10-Methenyltetrahydrofolate. 5,10-Methylenetetrahydrofolate + NADP+ <=> 5,10-Methenyltetrahydrofolate + NADPH (R01220, EC 1.5.1.5). Catalysed by methylenetetrahydrofolate dehydrogenase (NADP+) / methenyltetrahydrofolate cyclohydrolase: E3E12_02040.
3) 5,10-Methenyltetrahydrofolate <=> 10-Formyltetrahydrofolate. 5,10-Methenyltetrahydrofolate + H2O <=> 10-Formyltetrahydrofolate + H+ (R01655, EC 3.5.4.9). Catalysed by methylenetetrahydrofolate dehydrogenase (NADP+) / methenyltetrahydrofolate cyclohydrolase: E3E12_02040.
4) 10-Formyltetrahydrofolate <=> Tetrahydrofolate. Reaction R00943. No gene is listed for this step.

Pantothenate biosynthesis, valine/L-aspartate => pantothenate (module M00119, partly present):
1) L-Valine <=> 3-Methyl-2-oxobutanoic acid. Reaction R01214 (E3E12_05070), as in step 5 of module M00019.
2) 3-Methyl-2-oxobutanoic acid <=> 2-Dehydropantoate. 5,10-Methylenetetrahydrofolate + 3-Methyl-2-oxobutanoic acid + H2O <=> Tetrahydrofolate + 2-Dehydropantoate (R01226, EC 2.1.2.11). Catalysed by 3-methyl-2-oxobutanoate hydroxymethyltransferase: panB (E3E12_04425).
3) 2-Dehydropantoate <=> (R)-Pantoate. Reaction R02472. No gene is listed for this step.
4) New starting compound: L-Aspartate <=> beta-Alanine. Reaction R00489. No gene is listed for this step.
5) (R)-Pantoate + beta-Alanine <=> Pantothenate. ATP + (R)-Pantoate + beta-Alanine <=> AMP + Diphosphate + Pantothenate (R02473, EC 6.3.2.1). Catalysed by pantoate--beta-alanine ligase: E3E12_05905.

Thiamine salvage pathway, HMP/HET => TMP (module M00899, partly present):
1) 5-(2-Hydroxyethyl)-4-methylthiazole <=> 4-Methyl-5-(2-phosphooxyethyl)thiazole. Reaction R04448. No gene is listed for this step.
2) New starting compound: 4-Amino-5-hydroxymethyl-2-methylpyrimidine <=> 4-Amino-2-methyl-5-(phosphooxymethyl)pyrimidine. ATP + 4-Amino-5-hydroxymethyl-2-methylpyrimidine <=> ADP + 4-Amino-2-methyl-5-(phosphooxymethyl)pyrimidine (R03471, EC 2.7.1.49). Catalysed by hydroxymethylpyrimidine/phosphomethylpyrimidine kinase: E3E12_05235.
3) 4-Amino-2-methyl-5-(phosphooxymethyl)pyrimidine <=> 4-Amino-5-hydroxymethyl-2-methylpyrimidine diphosphate. Reaction R04509 (E3E12_05235), as in step 7 of module M00895.
4) 4-Amino-5-hydroxymethyl-2-methylpyrimidine diphosphate + 4-Methyl-5-(2-phosphooxyethyl)thiazole <=> Thiamin monophosphate. 4-Amino-5-hydroxymethyl-2-methylpyrimidine diphosphate + 4-Methyl-5-(2-phosphooxyethyl)thiazole <=> Diphosphate + Thiamin monophosphate (R03223, EC 2.5.1.3). Catalysed by thiamine-phosphate pyrophosphorylase: E3E12_01330, E3E12_05225.

C10-C20 isoprenoid biosynthesis, bacteria (module M00364, partly present):
1) Dimethylallyl diphosphate + Isopentenyl diphosphate <=> Geranyl diphosphate. Dimethylallyl diphosphate + Isopentenyl diphosphate <=> Diphosphate + Geranyl diphosphate (R01658, EC 2.5.1.1). Catalysed by farnesyl diphosphate synthase: E3E12_01385.
2) Geranyl diphosphate + Isopentenyl diphosphate <=> trans,trans-Farnesyl diphosphate. Geranyl diphosphate + Isopentenyl diphosphate <=> Diphosphate + trans,trans-Farnesyl diphosphate (R02003, EC 2.5.1.10). Catalysed by farnesyl diphosphate synthase: E3E12_01385.
3) trans,trans-Farnesyl diphosphate + Isopentenyl diphosphate <=> Geranylgeranyl diphosphate. Reaction R02061. No gene is listed for this step.

Methionine degradation (module M00035, partly present):
1) L-Methionine <=> S-Adenosyl-L-methionine. Orthophosphate + Diphosphate + S-Adenosyl-L-methionine <=> ATP + L-Methionine + H2O (R00177, EC 2.5.1.6). Catalysed by S-adenosylmethionine synthetase: E3E12_02840.
2) S-Adenosyl-L-methionine <=> S-Adenosyl-L-homocysteine. Reaction R04858. No gene is listed for this step.
3) S-Adenosyl-L-homocysteine <=> L-Homocysteine. S-Adenosyl-L-homocysteine + H2O <=> Adenosine + L-Homocysteine (R00192, EC 3.13.2.1). Catalysed by adenosylhomocysteinase: E3E12_03985.
4) L-Serine + L-Homocysteine <=> L-Cystathionine. Reaction R01290. No gene is listed for this step.

UDP-Glc biosynthesis, Glc => UDP-Glc (module M00549, partly present):
1) alpha-D-Glucose <=> alpha-D-Glucose 6-phosphate. ATP + alpha-D-Glucose <=> ADP + alpha-D-Glucose 6-phosphate (R01786, EC 2.7.1.2). Catalysed by glucokinase: glk (E3E12_08050).
2) alpha-D-Glucose 6-phosphate <=> D-Glucose 1-phosphate. Reaction R00959. No gene is listed for this step.
3) D-Glucose 1-phosphate <=> UDP-glucose. UTP + D-Glucose 1-phosphate <=> Diphosphate + UDP-glucose (R00289, EC 2.7.7.9). Catalysed by UTP--glucose-1-phosphate uridylyltransferase: galU (E3E12_00620).

Galactose degradation, Leloir pathway, galactose => alpha-D-glucose-1P (module M00632, partly present):
1) D-Galactose <=> alpha-D-Galactose (R10619, EC 5.1.3.3). Catalysed by aldose 1-epimerase: E3E12_07375.
2) alpha-D-Galactose <=> alpha-D-Galactose 1-phosphate. Reaction R01092. No gene is listed for this step.
3) alpha-D-Galactose 1-phosphate + UDP-glucose <=> UDP-alpha-D-galactose + D-Glucose 1-phosphate. Reaction R00955. No gene is listed for this step.
4) UDP-alpha-D-galactose <=> UDP-glucose. UDP-glucose <=> UDP-alpha-D-galactose (R00291, EC 5.1.3.2). Catalysed by UDP-glucose 4-epimerase: galE (E3E12_04625).

Dissimilatory nitrate reduction, nitrate => ammonia (module M00530, partly present):
1) Nitrate <=> Nitrite. Nitrite + Acceptor + H2O <=> Nitrate + Reduced acceptor (R00798, EC 1.7.99.-). Catalysed by nitrate reductase / nitrite oxidoreductase, alpha subunit: E3E12_01240; nitrate reductase / nitrite oxidoreductase, beta subunit: narH (E3E12_01245); nitrate reductase gamma subunit: narI (E3E12_01255). Alternatively: Nitrate + Hydroquinone <=> Nitrite + Quinone + H2O (R09497, EC 1.7.5.1). Catalysed by nitrate reductase / nitrite oxidoreductase, alpha subunit: E3E12_01240; nitrate reductase / nitrite oxidoreductase, beta subunit: narH; nitrate reductase gamma subunit: narI.
2) Nitrite <=> Ammonia. Reaction R00787 or R05712. No gene is listed for this step.

Further reactions:
* 3-Oxopropanoate <=> 3-Hydroxypropanoate. 3-Hydroxypropanoate + NADP+ <=> 3-Oxopropanoate + NADPH + H+ (R09289, EC 1.1.1.-). Catalysed by 3-hydroxypropanoate dehydrogenase: E3E12_04685.
* Phosphoenolpyruvate <=> Oxaloacetate. Orthophosphate + Oxaloacetate <=> H2O + Phosphoenolpyruvate + CO2 (R00345, EC 4.1.1.31). Catalysed by phosphoenolpyruvate carboxylase: E3E12_00790.
* 7,8-Dihydroneopterin <=> 6-(Hydroxymethyl)-7,8-dihydropterin. 7,8-Dihydroneopterin <=> Glycolaldehyde + 6-(Hydroxymethyl)-7,8-dihydropterin (R03504, EC 4.1.2.25). Catalysed by dihydroneopterin aldolase / 2-amino-4-hydroxy-6-hydroxymethyldihydropteridine diphosphokinase: folK (E3E12_03365).
* 6-(Hydroxymethyl)-7,8-dihydropterin <=> 6-Hydroxymethyl-7,8-dihydropterin diphosphate. ATP + 6-(Hydroxymethyl)-7,8-dihydropterin <=> AMP + 6-Hydroxymethyl-7,8-dihydropterin diphosphate (R03503, EC 2.7.6.3). Catalysed by dihydroneopterin aldolase / 2-amino-4-hydroxy-6-hydroxymethyldihydropteridine diphosphokinase: folK.
* 6-(Hydroxymethyl)-7,8-dihydropterin <=> Dihydropteroate. 6-(Hydroxymethyl)-7,8-dihydropterin + 4-Aminobenzoate <=> Dihydropteroate + H2O (R03066, EC 2.5.1.15). Catalysed by dihydropteroate synthase: folP (E3E12_03370).
* 6-Hydroxymethyl-7,8-dihydropterin diphosphate <=> Dihydropteroate. 6-Hydroxymethyl-7,8-dihydropterin diphosphate + 4-Aminobenzoate <=> Diphosphate + Dihydropteroate (R03067, EC 2.5.1.15). Catalysed by dihydropteroate synthase: folP.
* Dihydropteroate <=> Dihydrofolate. ATP + Dihydropteroate + L-Glutamate <=> ADP + Orthophosphate + Dihydrofolate (R02237, EC 6.3.2.12, 6.3.2.17). Catalysed by dihydrofolate synthase / folylpolyglutamate synthase: E3E12_02910.
* 5'-Methylthioadenosine <=> S-Methyl-5-thio-D-ribose 1-phosphate. 5'-Methylthioadenosine + Orthophosphate <=> Adenine + S-Methyl-5-thio-D-ribose 1-phosphate (R01402, EC 2.4.2.28). Catalysed by 5'-methylthioadenosine phosphorylase: E3E12_06735; purine-nucleoside/S-methyl-5'-thioadenosine phosphorylase / adenosine deaminase: pgeF (E3E12_03875).
* 5-Oxopentanoate <=> Glutarate. 5-Oxopentanoate + NAD+ + H2O <=> Glutarate + NADH + H+ (R02401, EC 1.2.1.20). Catalysed by succinate-semialdehyde dehydrogenase / glutarate-semialdehyde dehydrogenase: E3E12_02770.
* Hydrogenobyrinate a,c diamide <=> Cob(II)yrinate a,c diamide. Hydrogenobyrinate a,c diamide + Cobalt ion + ATP + H2O <=> Cob(II)yrinate a,c diamide + Orthophosphate + ADP + H+ (R05227, EC 6.6.1.2). Catalysed by cobaltochelatase CobS: E3E12_00650; cobaltochelatase CobT: E3E12_00655.
* 2-Phosphoglycolate <=> Glycolate. 2-Phosphoglycolate + H2O <=> Glycolate + Orthophosphate (R01334, EC 3.1.3.18). Catalysed by phosphoglycolate phosphatase: E3E12_05935, E3E12_07370.
* Glycine <=> Ammonia. Glycine + Tetrahydrofolate + NAD+ <=> 5,10-Methylenetetrahydrofolate + Ammonia + CO2 + NADH + H+ (R01221, EC 1.4.1.27). Catalysed by dihydrolipoyl dehydrogenase: lpdA.
* Guanosine <=> alpha-D-Ribose 1-phosphate. Guanosine + Orthophosphate <=> Guanine + alpha-D-Ribose 1-phosphate (R02147, EC 2.4.2.1). Catalysed by purine-nucleoside/S-methyl-5'-thioadenosine phosphorylase / adenosine deaminase: pgeF.
* Demethylmenaquinol <=> Menaquinol. Demethylmenaquinol + S-Adenosyl-L-methionine <=> Menaquinol + S-Adenosyl-L-homocysteine (R09736, EC 2.1.1.163). Catalysed by demethylmenaquinone methyltransferase / 2-methoxy-6-polyprenyl-1,4-benzoquinol methylase: ubiE.
* UDP-glucose <=> UDP-glucuronate. UDP-glucose + H2O + 2 NAD+ <=> UDP-glucuronate + 2 NADH + 2 H+ (R00286, EC 1.1.1.22). Catalysed by UDPglucose 6-dehydrogenase: E3E12_04525.
* N1-(5-Phospho-alpha-D-ribosyl)-5,6-dimethylbenzimidazole <=> alpha-Ribazole. N1-(5-Phospho-alpha-D-ribosyl)-5,6-dimethylbenzimidazole + H2O <=> alpha-Ribazole + Orthophosphate (R04594, EC 3.1.3.73). Catalysed by alpha-ribazole phosphatase: E3E12_04125.
* Coproporphyrin III <=> Fe-coproporphyrin III. Fe-coproporphyrin III + 2 H+ <=> Coproporphyrin III + Fe2+ (R11329, EC 4.99.1.9). Catalysed by protoporphyrin/coproporphyrin ferrochelatase: E3E12_02870.
* (Z)-But-2-ene-1,2,3-tricarboxylate <=> (2S,3R)-3-Hydroxybutane-1,2,3-tricarboxylate. (2S,3R)-3-Hydroxybutane-1,2,3-tricarboxylate <=> (Z)-But-2-ene-1,2,3-tricarboxylate + H2O (R04425, EC 4.2.1.99). Catalysed by aconitate hydratase A / 2-methylisocitrate dehydratase: acnA.
* L-Leucine <=> 4-Methyl-2-oxopentanoate. L-Leucine + 2-Oxoglutarate <=> 4-Methyl-2-oxopentanoate + L-Glutamate (R01090, EC 2.6.1.42). Catalysed by branched-chain amino acid aminotransferase: E3E12_05070.
* Oxaloacetate <=> L-Aspartate. L-Aspartate + 2-Oxoglutarate <=> Oxaloacetate + L-Glutamate (R00355, EC 2.6.1.1). Catalysed by aspartate aminotransferase: E3E12_01140, E3E12_01145.
* Glycine <=> 5-Aminolevulinate. Succinyl-CoA + Glycine <=> 5-Aminolevulinate + CoA + CO2 (R00830, EC 2.3.1.37). Catalysed by 5-aminolevulinate synthase: hemA (E3E12_05585).
* Anthraniloyl-CoA <=> 2-Methylquinolin-4-ol. Anthraniloyl-CoA + 2 Malonyl-CoA <=> 2-Methylquinolin-4-ol + 3 CO2 + 3 CoA (R12049, EC 2.3.1.-). Catalysed by acyl carrier protein: E3E12_00040, E3E12_00190.
* Indoleglycerol phosphate <=> Indole. Indoleglycerol phosphate <=> Indole + D-Glyceraldehyde 3-phosphate (R02340, EC 4.2.1.20). Catalysed by tryptophan synthase alpha chain: E3E12_02895; tryptophan synthase beta chain: trpB.
* Nitric oxide <=> Nitrous oxide. 2 Nitric oxide + 2 Ferrocytochrome c + 2 H+ <=> Nitrous oxide + 2 Ferricytochrome c + H2O (R00294, EC 1.7.2.5). Catalysed by nitric oxide reductase subunit B: E3E12_05920.
* Adenosine <=> Inosine. Adenosine + H2O <=> Inosine + Ammonia (R01560, EC 3.5.4.4). Catalysed by purine-nucleoside/S-methyl-5'-thioadenosine phosphorylase / adenosine deaminase: pgeF.
* Inosine <=> Hypoxanthine. Inosine + Orthophosphate <=> Hypoxanthine + alpha-D-Ribose 1-phosphate (R01863, EC 2.4.2.1). Catalysed by purine-nucleoside/S-methyl-5'-thioadenosine phosphorylase / adenosine deaminase: pgeF.
* Ammonia <=> L-Glutamine. ATP + L-Glutamate + Ammonia <=> ADP + Orthophosphate + L-Glutamine (R00253, EC 6.3.1.2). Catalysed by glutamine synthetase: glnA (E3E12_04435).
* L-Tyrosine <=> 3-(4-Hydroxyphenyl)pyruvate. L-Tyrosine + 2-Oxoglutarate <=> 3-(4-Hydroxyphenyl)pyruvate + L-Glutamate (R00734, EC 2.6.1.1, 2.6.1.9). Catalysed by aspartate aminotransferase: E3E12_01140, E3E12_01145; histidinol-phosphate aminotransferase: E3E12_05850.
* Palmitoyl-CoA <=> 3-Dehydrosphinganine. Palmitoyl-CoA + L-Serine <=> 3-Dehydrosphinganine + CoA + CO2 (R01281, EC 2.3.1.50). Catalysed by serine palmitoyltransferase: E3E12_00035.
* L-Serine <=> Pyruvate. L-Serine <=> Pyruvate + Ammonia (R00220, EC 4.3.1.17). Catalysed by L-serine dehydratase: E3E12_03270.
* 8-Amino-7-(carboxyamino)nonanoate <=> Dethiobiotin. 8-Amino-7-(carboxyamino)nonanoate + ATP <=> Dethiobiotin + ADP + Orthophosphate (R12934, EC 6.3.3.3). Catalysed by dethiobiotin synthetase: bioD.
* UDP-2-acetamido-2-deoxy-alpha-D-ribo-hex-3-uluronate <=> UDP-2-acetamido-3-amino-2,3-dideoxy-alpha-D-glucuronate. UDP-2-acetamido-2-deoxy-alpha-D-ribo-hex-3-uluronate + L-Glutamate <=> UDP-2-acetamido-3-amino-2,3-dideoxy-alpha-D-glucuronate + 2-Oxoglutarate (R10141, EC 2.6.1.98). Catalysed by UDP-2-acetamido-2-deoxy-ribo-hexuluronate aminotransferase: E3E12_06805.
* 1D-myo-Inositol 3-phosphate <=> myo-Inositol. 1D-myo-Inositol 3-phosphate + H2O <=> myo-Inositol + Orthophosphate (R01187, EC 3.1.3.25). Catalysed by myo-inositol-1(or 4)-monophosphatase: E3E12_00170, E3E12_01360.
* Dihydrolipoylprotein <=> Lipoylprotein. Dihydrolipoylprotein + NAD+ <=> Lipoylprotein + NADH + H+ (R03815, EC 1.8.1.4). Catalysed by dihydrolipoyl dehydrogenase: lpdA.
* 1-Acyl-sn-glycerol 3-phosphate <=> Phosphatidate. Phosphatidate + CoA <=> 1-Acyl-sn-glycerol 3-phosphate + Acyl-CoA (R02241, EC 2.3.1.51). Catalysed by 1-acyl-sn-glycerol-3-phosphate acyltransferase: E3E12_01490.
* (S)-1-Pyrroline-5-carboxylate <=> L-Proline. L-Proline + NAD+ <=> (S)-1-Pyrroline-5-carboxylate + NADH + H+ (R01248, EC 1.5.1.2). Catalysed by pyrroline-5-carboxylate reductase: E3E12_03895.
* Prephenate <=> 3-(4-Hydroxyphenyl)pyruvate. Prephenate + NAD+ <=> 3-(4-Hydroxyphenyl)pyruvate + CO2 + NADH + H+ (R01728, EC 1.3.1.12). Catalysed by cyclohexadieny/prephenate dehydrogenase: E3E12_06895.
* Succinate semialdehyde <=> Succinate. Succinate semialdehyde + NAD+ + H2O <=> Succinate + NADH + H+ (R00713, EC 1.2.1.16). Catalysed by succinate-semialdehyde dehydrogenase / glutarate-semialdehyde dehydrogenase: E3E12_02770.
* Succinate semialdehyde <=> Succinate. Succinate semialdehyde + NADP+ + H2O <=> Succinate + NADPH + H+ (R00714, EC 1.2.1.16, 1.2.1.79). Catalysed by succinate-semialdehyde dehydrogenase / glutarate-semialdehyde dehydrogenase: E3E12_02770.
* L-Arogenate <=> L-Tyrosine. L-Arogenate + NAD+ <=> L-Tyrosine + CO2 + NADH + H+ (R00732, EC 1.3.1.43). Catalysed by cyclohexadieny/prephenate dehydrogenase: E3E12_06895.
* L-Arogenate <=> L-Phenylalanine. L-Arogenate <=> L-Phenylalanine + H2O + CO2 (R00691, EC 4.2.1.51). Catalysed by prephenate dehydratase: E3E12_06990.
* D-Ribose 5-phosphate <=> 5-Phospho-alpha-D-ribose 1-diphosphate. ATP + D-Ribose 5-phosphate <=> AMP + 5-Phospho-alpha-D-ribose 1-diphosphate (R01049, EC 2.7.6.1). Catalysed by ribose-phosphate pyrophosphokinase: E3E12_04300.
* 2-Oxoadipate <=> Glutaryl-CoA. 2-Oxoadipate + CoA + NAD+ <=> Glutaryl-CoA + CO2 + NADH + H+ (R01933, EC 1.2.1.-). Catalysed by dihydrolipoyl dehydrogenase: lpdA; 2-oxoglutarate dehydrogenase E2 component (dihydrolipoamide succinyltransferase): odhB.
* Malonyl-[acyl-carrier protein] + Hexadecanoyl-[acp] <=> 3-Oxostearoyl-[acp]. Hexadecanoyl-[acp] + Malonyl-[acyl-carrier protein] <=> 3-Oxostearoyl-[acp] + Acyl-carrier protein + CO2 (R07762, EC 2.3.1.179). Catalysed by 3-oxoacyl-[acyl-carrier-protein] synthase II: fabF.
* 3-Oxostearoyl-[acp] <=> (3R)-3-Hydroxyoctadecanoyl-[acyl-carrier protein]. 3-Oxostearoyl-[acp] + NADPH + H+ <=> (3R)-3-Hydroxyoctadecanoyl-[acyl-carrier protein] + NADP+ (R07763, EC 1.1.1.100). Catalysed by 3-oxoacyl-[acyl-carrier protein] reductase: fabG.
* (3R)-3-Hydroxyoctadecanoyl-[acyl-carrier protein] <=> (2E)-Octadecenoyl-[acp]. (3R)-3-Hydroxyoctadecanoyl-[acyl-carrier protein] <=> (2E)-Octadecenoyl-[acp] + H2O (R07764, EC 2.3.1.-, 4.2.1.-). Catalysed by 3-hydroxyacyl-[acyl-carrier-protein] dehydratase: fabZ.
* (2E)-Octadecenoyl-[acp] <=> Octadecanoyl-[acyl-carrier protein]. (2E)-Octadecenoyl-[acp] + NADH + H+ <=> Octadecanoyl-[acyl-carrier protein] + NAD+ (R07765, EC 1.3.1.9). Catalysed by enoyl-[acyl-carrier protein] reductase I: fabI; enoyl-[acyl-carrier protein] reductase II: E3E12_00580.
* Retinol <=> Retinal. Retinol + NAD+ <=> Retinal + NADH + H+ (R02124, EC 1.1.1.1). Catalysed by S-(hydroxymethyl)glutathione dehydrogenase / alcohol dehydrogenase: E3E12_02495; alcohol dehydrogenase, propanol-preferring: adhP (E3E12_04380).
* CoA <=> Acyl-carrier protein. CoA + Apo-[acyl-carrier protein] <=> Adenosine 3',5'-bisphosphate + Acyl-carrier protein (R01625, EC 2.7.8.7). Catalysed by holo-[acyl-carrier protein] synthase: acpS (E3E12_06410).
* L-Glutamate <=> L-Glutamine. L-Glutamine + H2O <=> L-Glutamate + Ammonia (R00256, EC 3.5.1.2, 6.3.5.5). Catalysed by carbamoyl-phosphate synthase large subunit: carB; carbamoyl-phosphate synthase small subunit: carA; phosphoribosylformylglycinamidine synthase subunit PurQ / glutaminase: purQ.
* L-Glutamate <=> D-Glutamate (R00260, EC 5.1.1.3). Catalysed by glutamate racemase: E3E12_00325.
* (4R)-4-Hydroxy-2-oxoglutarate <=> L-erythro-4-Hydroxyglutamate. L-erythro-4-Hydroxyglutamate + 2-Oxoglutarate <=> (4R)-4-Hydroxy-2-oxoglutarate + L-Glutamate (R05052, EC 2.6.1.1). Catalysed by aspartate aminotransferase: E3E12_01140, E3E12_01145.
* Glycine <=> L-Threonine. L-Threonine <=> Glycine + Acetaldehyde (R00751, EC 4.1.2.48). Catalysed by threonine aldolase: E3E12_02045.
* Pyruvate <=> (S)-Lactate. (S)-Lactate + 2 Ferricytochrome c <=> Pyruvate + 2 Ferrocytochrome c + 2 H+ (R00196, EC 1.1.2.3). Catalysed by L-lactate dehydrogenase (cytochrome): E3E12_05190.
* alpha-D-Ribose 1,2-cyclic phosphate 5-phosphate <=> D-Ribose 1,5-bisphosphate. alpha-D-Ribose 1,2-cyclic phosphate 5-phosphate + H2O <=> D-Ribose 1,5-bisphosphate (R10205, EC 3.1.4.55). Catalysed by phosphoribosyl 1,2-cyclic phosphate phosphodiesterase: E3E12_00475.
* (R)-Lactate <=> Methylglyoxal. (R)-Lactate <=> Methylglyoxal + H2O (R09796, EC 4.2.1.130). Catalysed by D-lactate dehydratase / protein deglycase: E3E12_02545.
* Pyruvate <=> Acetyl-CoA. Pyruvate + CoA + NAD+ <=> Acetyl-CoA + CO2 + NADH + H+ (R00209, EC 1.2.1.104). Catalysed by pyruvate dehydrogenase E1 component subunit alpha: pdhA (E3E12_07165); pyruvate dehydrogenase E1 component subunit beta: E3E12_07170; dihydrolipoyl dehydrogenase: lpdA; pyruvate dehydrogenase E2 component (dihydrolipoyllysine-residue acetyltransferase): E3E12_07175.
* Pyruvate <=> (R)-Lactate. (R)-Lactate + NAD+ <=> Pyruvate + NADH + H+ (R00704, EC 1.1.1.28). Catalysed by D-lactate dehydrogenase (quinone): E3E12_03510.
* L-Cysteate <=> 3-Sulfopyruvate. L-Cysteate + 2-Oxoglutarate <=> 3-Sulfopyruvate + L-Glutamate (R02433, EC 2.6.1.1). Catalysed by aspartate aminotransferase: E3E12_01140, E3E12_01145.
* D-Alanine <=> D-Alanyl-D-alanine. ATP + 2 D-Alanine <=> ADP + Orthophosphate + D-Alanyl-D-alanine (R01150, EC 6.3.2.4). Catalysed by D-alanine-D-alanine ligase: E3E12_01030.
* 3-Sulfinylpyruvate <=> 3-Sulfino-L-alanine. 3-Sulfino-L-alanine + 2-Oxoglutarate <=> 3-Sulfinylpyruvate + L-Glutamate (R02619, EC 2.6.1.1). Catalysed by aspartate aminotransferase: E3E12_01140, E3E12_01145.
* L-Cysteine + [Enzyme]-cysteine <=> [Enzyme]-S-sulfanylcysteine. [Enzyme]-cysteine + L-Cysteine <=> [Enzyme]-S-sulfanylcysteine + L-Alanine (R07460, EC 2.8.1.7). Catalysed by cysteine desulfurase: E3E12_03700, E3E12_03705.
* Pyruvate <=> (R)-Lactate. (R)-Lactate + Quinone <=> Pyruvate + Hydroquinone (R11591, EC 1.1.5.12). Catalysed by D-lactate dehydrogenase (quinone): E3E12_03510.
* Mercaptopyruvate <=> L-Cysteine. L-Cysteine + 2-Oxoglutarate <=> Mercaptopyruvate + Glutamate (R00896, EC 2.6.1.1). Catalysed by aspartate aminotransferase: E3E12_01140, E3E12_01145.
* Phosphoenolpyruvate <=> Pyruvate. Nucleoside triphosphate + Pyruvate <=> NDP + Phosphoenolpyruvate (R02320, EC 2.7.1.40). Catalysed by pyruvate kinase: pyk.
* Oxaloacetate <=> L-Aspartate. L-Aspartate + H2O + Oxygen <=> Oxaloacetate + Ammonia + Hydrogen peroxide (R00357, EC 1.4.3.16). Catalysed by L-aspartate oxidase: E3E12_01610.
* 2-Oxoglutarate <=> Succinyl-CoA. 2-Oxoglutarate + CoA + NAD+ <=> Succinyl-CoA + CO2 + NADH + H+ (R08549, EC 1.2.1.105). Catalysed by 2-oxoglutarate dehydrogenase E1 component: E3E12_02885; dihydrolipoyl dehydrogenase: lpdA; 2-oxoglutarate dehydrogenase E2 component (dihydrolipoamide succinyltransferase): odhB.
* D-Glutamate <=> D-Glutamine. D-Glutamine + H2O <=> D-Glutamate + Ammonia (R01579, EC 3.5.1.2). Catalysed by phosphoribosylformylglycinamidine synthase subunit PurQ / glutaminase: purQ.
* GTP <=> Guanosine 3'-diphosphate 5'-triphosphate. ATP + GTP <=> AMP + Guanosine 3'-diphosphate 5'-triphosphate (R00429, EC 2.7.6.5). Catalysed by GTP diphosphokinase / guanosine-3',5'-bis(diphosphate) 3'-diphosphatase: E3E12_06405.
* Guanosine 3'-diphosphate 5'-triphosphate <=> Guanosine 3',5'-bis(diphosphate). Guanosine 3'-diphosphate 5'-triphosphate + H2O <=> Guanosine 3',5'-bis(diphosphate) + Orthophosphate (R03409, EC 3.6.1.11, 3.6.1.40). Catalysed by exopolyphosphatase / guanosine-5'-triphosphate,3'-diphosphate pyrophosphatase: E3E12_06845.
